Gut microbiome atlas model msp_1603c: Nitrogen metabolism
Organism: Atopobium parvulum 2 (metagenomic species pangenome msp_1603c)
3 reactions.
The model file names no subsystems; reactions are grouped by the subsystem or pathway that their identifiers have in BiGG, VMH, KEGG or MetaCyc, so a group may be only a fragment of its pathway.

1. Ammonia:(acceptor) oxidoreductase, EC 1.7.1.10, 1.7.99.1
   NADH + 2 H+ + Hydroxylamine -> H2O + NAD + NH3  (cytosol)

2. ATP:carbamate phosphotransferase, EC 2.7.2.2
   ADP + Carbamoylphosphate -> ATP + H+ + Carbamate  (cytosol)

3. ethylnitronate:oxygen 2-oxidoreductase (nitrite-forming), EC 1.13.12.16
   O2 + FMNH2 + Ethylnitronate -> H2O + FMN + Acetaldehyde + Nitrite  (cytosol)